Cardiolipin Biosynthesis CL(10:0/16:0/18:1(9Z)/24:1(9Z)) (SMP0004468, PW005266)

Organism: Saccharomyces cerevisiae
Category: Metabolic

Description
The biosynthesis of cardiolipin (CL) begins in the endoplasmic reticulum. Glycerone phosphate interacts with an NADPH resulting in the release of NADP and glycerol 3-phosphate. Glycerol 3-phosphate reacts with glycerol-3-phosphate O-acyltransferase resulting in the release of 1-acyl-sn-glycerol 3-phosphate (lysophosphatidic acid or LysoPA). The resulting compound reacts with an acyl-CoA via lysophosphatidate acyltransferase, resulting in the release of a phosphatidic acid (PA or 1,2-diacyl-sn-glycerol 3-phosphate). Phosphatidic acid is transported to the mitochondrial outer membrane. Once in, it gets transported into the mitochondrial inner membrane. The phosphatidic acid reacts with cytidine triphosphate through a phosphatidate cytidyltransferase resulting in the release of a CDP-diacylglycerol (CDP-DG). The resulting compound reacts with a glycerol 3-phosphate through a CDP-diacylglycerol-glycerol-3-phosphate 3-phosphatidyltransferase resulting in the release of cytidine monophosphate and phosphatidylglycerophosphate (PGP). PGP reacts with phosphatidylglycerophosphatase GEP4 resulting in the release of phosphatidylglycerol (PG). PG reacts with a CDP-DG through a cardiolipin synthase resulting in the release of CL and cytidine monophosphate. Cardiolipin remodelling begins with the removal of an acyl chain to form 1-monolysocardiolipin (1-MLCL) via the lipase Cld1p. This is followed by the enzyme Taz1p transferring an acyl chain from a phospholipid (e.g. phosphatidylcholine) to reform cardiolipin.

Reactions
1. Hydrogen Ion + Glycerone phosphate + NADPH => NADP + Glycerol 3-phosphate
2. (2E)-Hexadecenoyl-CoA + Glycerol 3-phosphate => Coenzyme A + 1-palmitoylglycerol 3-phosphate; enzyme: Glycerol-3-phosphate O-acyltransferase (GPT2, SCT1)
3. Palmityl-CoA + 1-palmitoylglycerol 3-phosphate => Coenzyme A + PA(10:0/16:0); enzyme: oleoyl-CoA: lysophosphatidate acyltransferase (LOA1, ALE1, TGL4, SLC1, TGL5)
4. Transport: PA(10:0/16:0) [Mitochondrial Outer Membrane] => PA(10:0/16:0) [Inner Membrane]; transporter: Ups1/Mdm35p heterodimer (UPS1, MDM35)
5. Transport: PA(10:0/16:0) [Endoplasmic Reticulum] => PA(10:0/16:0) [Mitochondrial Outer Membrane]; transporter: ERMES COMPLEX (MMM1, MDM12, MDM10, MDM34)
6. PA(10:0/16:0) + Cytidine triphosphate + Hydrogen Ion => CDP-DG(10:0/16:0) + Pyrophosphate; enzyme: Phosphatidate cytidylyltransferase (CDS1, TAM41); EC 2.7.7.41
7. CDP-DG(10:0/16:0) + Glycerol 3-phosphate => Cytidine monophosphate + PGP(16:0/16:0) + Hydrogen Ion; enzyme: CDP-diacylglycerol--glycerol-3-phosphate 3-phosphatidyltransferase (PGS1); EC 2.7.8.5
8. Water + PGP(16:0/16:0) => PG(16:0/16:0) + Phosphate; enzyme: Phosphatidylglycerophosphatase GEP4, mitochondrial (GEP4); EC 3.1.3.27
9. PG(16:0/16:0) + CDP-DG(18:1(9Z)/24:1(9Z)) => Cytidine monophosphate + CL(10:0/16:0/18:1(9Z)/24:1(9Z)) + Hydrogen Ion; enzyme: Cardiolipin synthase (CMP-forming) (CRD1); EC 2.7.8.41
10. CL(10:0/16:0/18:1(9Z)/24:1(9Z)) => CL(10:0/16:0/18:1(9Z)/24:1(9Z)) (the change is not specified)
11. CL(10:0/16:0/18:1(9Z)/24:1(9Z)) => 1-MLCL(0:0/10:0/16:0/18:1(9Z)); enzyme: lipase Cldp1 (CENPK1137D_3078)
12. 1-MLCL(0:0/10:0/16:0/18:1(9Z)) => 2-MLCL(10:0/16:0/18:1(9Z)/0:0)
13. 2-MLCL(10:0/16:0/18:1(9Z)/0:0) => 2-MLCL(10:0/16:0/18:1(9Z)/0:0) (the change is not specified)
14. 2-MLCL(10:0/16:0/18:1(9Z)/0:0) => CL(10:0/16:0/18:1(9Z)/24:1(9Z)); enzyme: transacylase Taz1p (CENPK1137D_1833)

Proteins
Glycerol-3-phosphate O-acyltransferase 2 (GPT2, P36148); Glycerol-3-phosphate O-acyltransferase 1 (SCT1, P32784); acyl-CoA:lyso-phospholipid acyltransferase (ALE1, Q08548); Probable 1-acyl-sn-glycerol-3-phosphate acyltransferase (SLC1, P33333); Lipase 4 (TGL4, P36165); Lysophosphatidic acid:oleoyl-CoA acyltransferase 1 (LOA1, Q06508); Lipase 5 (TGL5, Q12043); CDP-diacylglycerol--glycerol-3-phosphate 3-phosphatidyltransferase (PGS1, P25578); Phosphatidate cytidylyltransferase, mitochondrial (TAM41, P53230); Phosphatidylglycerophosphatase GEP4, mitochondrial (GEP4, P38812); Protein UPS1, mitochondrial (UPS1, Q05776); Mitochondrial distribution and morphology protein 34 (MDM34, P53083); Phosphatidate cytidylyltransferase (CDS1, P38221); Mitochondrial distribution and morphology protein 35 (MDM35, O60200); Maintenance of mitochondrial morphology protein 1 (MMM1, P41800); Mitochondrial distribution and morphology protein 10 (MDM10, P18409); Mitochondrial distribution and morphology protein 12 (MDM12, Q92328); Cardiolipin synthase (CMP-forming) (CRD1, Q07560); lipase Cldp1 (CENPK1137D_3078, N1P9W4); transacylase Taz1p (CENPK1137D_1833, N1NWI7)

Metabolites
(2E)-Hexadecenoyl-CoA; 1-MLCL(0:0/10:0/16:0/18:1(9Z)); 1-palmitoylglycerol 3-phosphate; 2-MLCL(10:0/16:0/18:1(9Z)/0:0); CDP-DG(10:0/16:0); CDP-DG(18:1(9Z)/24:1(9Z)); CL(10:0/16:0/18:1(9Z)/24:1(9Z)); Coenzyme A; Cytidine monophosphate; Cytidine triphosphate; Glycerol 3-phosphate; Glycerone phosphate; Hydrogen Ion; NADP; NADPH; PA(10:0/16:0); PG(16:0/16:0); PGP(16:0/16:0); Palmityl-CoA; Phosphate; Pyrophosphate; Water